One subsystem of Path2Models BMID000000140770, a genome-scale metabolic model of Bartonella grahamii (strain as4aup): 5 reactions and 2 genes.
The model assigns no subsystems; reactions are grouped by the KEGG pathway of their KEGG reaction, so a group may be only a fragment of its pathway. Arrows are two-way because the pipeline did not curate directions.

1. 5-hydroxyindoleacetaldehyde:oxygen oxidoreductase, EC 1.2.3.1
   H(+) + (5-hydroxyindol-3-yl)acetate + hydrogen peroxide ⇌ (5-hydroxyindol-3-yl)acetaldehyde + H2O + dioxygen  (intracellular)
   Genes: Bgr_03900

2. 5-Hydroxyindoleacetaldehyde:NAD+ oxidoreductase, EC 1.2.1.3
   2 H(+) + NADH(2-) + (5-hydroxyindol-3-yl)acetate ⇌ (5-hydroxyindol-3-yl)acetaldehyde + H2O + NAD(+)  (intracellular)
   Genes: Bgr_03900

3. 2-oxoadipate dehydrogenase complex, EC 1.2.1.52, 1.2.4.2, 1.8.1.4, 2.3.1.61
   CoA + 2-oxoadipate(2-) + NAD(+) ⇌ NADH(2-) + CO(2) + glutaryl-CoA(5-)  (intracellular)
   Genes: Bgr_20120

4. Indole-3-acetaldehyde:NAD+ oxidoreductase, EC 1.2.1.3
   H2O + indole-3-acetaldehyde + NAD(+) ⇌ 2 H(+) + NADH(2-) + indole-3-acetate  (intracellular)
   Genes: Bgr_03900

5. R04293
   H2O + quinolinate(2-) ⇌ cis,cis-2-amino-3-(3-oxoprop-1-enyl)but-2-enedioate  (intracellular)

Genes: Bgr_20120, Bgr_03900

Subsystem: Tryptophan metabolism